Taurine and hypotaurine metabolism in Pseudomonas aeruginosa PABL056
Subsystem of AGORA2 Pseudomonas aeruginosa PABL056, a genome-scale metabolic model of Pseudomonas aeruginosa PABL056, version 2.01. It holds 3 reactions and 4 genes.
Reactions are grouped by the subsystem they have in other AGORA2 strains.

1. 3-Sulfoalanine Carboxy-Lyase (LCYSTCBOXL), EC 4.1.1.15, 4.1.1.29
   L-cysteate(1-) + H+ → CO2 + Taurine  (cytoplasm)
   Genes: WP_003095365.1
   Rhea 25224; KEGG R01682; MetaNetX MNXR101032

2. L-arginine:taurine amidinotransferase (TAUAT)
   L-arginine + Taurine ⇌ Ornithine + Taurocyamine  (cytoplasm)
   Genes: WP_003090868.1 or B476_RS0111170

3. Hypotaurine:NAD+ Oxidoreductase (r0381)
   H2O + Hypotaurine + NAD+ ⇌ H+ + NADH + Taurine  (cytoplasm)
   Genes: WP_003160153.1
   MetaNetX MNXR105333

Genes: WP_003095365.1, WP_003090868.1, B476_RS0111170, WP_003160153.1